Fatty acid metabolism - Mycobacterium malmoense
KEGG pathway mmam01212
Organism: Mycobacterium malmoense (Prokaryotes > Bacteria > Actinomycetota > Mycobacterium)
Projected from a reference pathway through KEGG orthologs, so not all of it need apply to this organism.
Class: Pathway map

[Fatty acid biosynthesis, elongation (module M00083, complete in this genome)]
Step 1: Acetyl-[acyl-carrier protein] + Malonyl-[acyl-carrier protein] => Acetoacetyl-[acp]. Acetyl-[acyl-carrier protein] + Malonyl-[acyl-carrier protein] <=> Acetoacetyl-[acp] + CO2 + Acyl-carrier protein (R04355, EC 2.3.1.-). Catalysed by fatty acid synthase, bacteria type: K3U93_16795.
Step 2: Acetoacetyl-[acp] => (3R)-3-Hydroxybutanoyl-[acyl-carrier protein]. (3R)-3-Hydroxybutanoyl-[acyl-carrier protein] + NADP+ <=> Acetoacetyl-[acp] + NADPH + H+ (R04533, EC 1.1.1.100, 2.3.1.-). Catalysed by 3-oxoacyl-[acyl-carrier protein] reductase: K3U93_00865, K3U93_02225, K3U93_03490, K3U93_09245, K3U93_16495, K3U93_16855, K3U93_17245, fabG (K3U93_17275), K3U93_22630, K3U93_23705; fatty acid synthase, bacteria type: K3U93_16795.
Step 3: (3R)-3-Hydroxybutanoyl-[acyl-carrier protein] => But-2-enoyl-[acyl-carrier protein]. (3R)-3-Hydroxybutanoyl-[acyl-carrier protein] <=> But-2-enoyl-[acyl-carrier protein] + H2O (R04428, EC 2.3.1.-). Catalysed by fatty acid synthase, bacteria type: K3U93_16795.
Step 4: But-2-enoyl-[acyl-carrier protein] => Butyryl-[acp]. Butyryl-[acp] + NAD+ <=> But-2-enoyl-[acyl-carrier protein] + NADH + H+ (R04429, EC 1.3.1.9, 2.3.1.-). Catalysed by enoyl-[acyl-carrier protein] reductase II: K3U93_13045; fatty acid synthase, bacteria type: K3U93_16795.
Step 5: Butyryl-[acp] + Malonyl-[acyl-carrier protein] => 3-Oxohexanoyl-[acp]. Butyryl-[acp] + Malonyl-[acyl-carrier protein] <=> 3-Oxohexanoyl-[acp] + CO2 + Acyl-carrier protein (R04952, EC 2.3.1.-). Catalysed by fatty acid synthase, bacteria type: K3U93_16795.
Step 6: 3-Oxohexanoyl-[acp] => (3R)-3-Hydroxyhexanoyl-[acyl-carrier protein]. (3R)-3-Hydroxyhexanoyl-[acyl-carrier protein] + NADP+ <=> 3-Oxohexanoyl-[acp] + NADPH + H+ (R04953, EC 1.1.1.100, 2.3.1.-). Catalysed by 3-oxoacyl-[acyl-carrier protein] reductase: K3U93_00865, K3U93_02225, K3U93_03490, K3U93_09245, K3U93_16495, K3U93_16855, K3U93_17245, fabG, K3U93_22630, K3U93_23705; fatty acid synthase, bacteria type: K3U93_16795.
Step 7: (3R)-3-Hydroxyhexanoyl-[acyl-carrier protein] => trans-Hex-2-enoyl-[acp]. (3R)-3-Hydroxyhexanoyl-[acyl-carrier protein] <=> trans-Hex-2-enoyl-[acp] + H2O (R04954, EC 2.3.1.-). Catalysed by fatty acid synthase, bacteria type: K3U93_16795.
Step 8: trans-Hex-2-enoyl-[acp] => Hexanoyl-[acp]. Hexanoyl-[acp] + NAD+ <=> trans-Hex-2-enoyl-[acp] + NADH + H+ (R04955, EC 1.3.1.9, 2.3.1.-). Catalysed by enoyl-[acyl-carrier protein] reductase II: K3U93_13045; fatty acid synthase, bacteria type: K3U93_16795.
Step 9: Hexanoyl-[acp] + Malonyl-[acyl-carrier protein] => 3-Oxooctanoyl-[acp]. Hexanoyl-[acp] + Malonyl-[acyl-carrier protein] <=> 3-Oxooctanoyl-[acp] + CO2 + Acyl-carrier protein (R04957, EC 2.3.1.-). Catalysed by fatty acid synthase, bacteria type: K3U93_16795.
Step 10: 3-Oxooctanoyl-[acp] => (3R)-3-Hydroxyoctanoyl-[acyl-carrier protein]. (3R)-3-Hydroxyoctanoyl-[acyl-carrier protein] + NADP+ <=> 3-Oxooctanoyl-[acp] + NADPH + H+ (R04536, EC 1.1.1.100, 2.3.1.-). Catalysed by 3-oxoacyl-[acyl-carrier protein] reductase: K3U93_00865, K3U93_02225, K3U93_03490, K3U93_09245, K3U93_16495, K3U93_16855, K3U93_17245, fabG, K3U93_22630, K3U93_23705; fatty acid synthase, bacteria type: K3U93_16795.
Step 11: (3R)-3-Hydroxyoctanoyl-[acyl-carrier protein] => trans-Oct-2-enoyl-[acp]. (3R)-3-Hydroxyoctanoyl-[acyl-carrier protein] <=> trans-Oct-2-enoyl-[acp] + H2O (R04537, EC 2.3.1.-). Catalysed by fatty acid synthase, bacteria type: K3U93_16795.
Step 12: trans-Oct-2-enoyl-[acp] => Octanoyl-[acp]. Octanoyl-[acp] + NAD+ <=> trans-Oct-2-enoyl-[acp] + NADH + H+ (R04958, EC 1.3.1.9, 2.3.1.-). Catalysed by enoyl-[acyl-carrier protein] reductase II: K3U93_13045; fatty acid synthase, bacteria type: K3U93_16795.
Step 13: Octanoyl-[acp] + Malonyl-[acyl-carrier protein] => 3-Oxodecanoyl-[acp]. Octanoyl-[acp] + Malonyl-[acyl-carrier protein] <=> 3-Oxodecanoyl-[acp] + CO2 + Acyl-carrier protein (R04960, EC 2.3.1.-). Catalysed by fatty acid synthase, bacteria type: K3U93_16795.
Step 14: 3-Oxodecanoyl-[acp] => (3R)-3-Hydroxydecanoyl-[acyl-carrier protein]. (3R)-3-Hydroxydecanoyl-[acyl-carrier protein] + NADP+ <=> 3-Oxodecanoyl-[acp] + NADPH (R04534, EC 1.1.1.100, 2.3.1.-). Catalysed by 3-oxoacyl-[acyl-carrier protein] reductase: K3U93_00865, K3U93_02225, K3U93_03490, K3U93_09245, K3U93_16495, K3U93_16855, K3U93_17245, fabG, K3U93_22630, K3U93_23705; fatty acid synthase, bacteria type: K3U93_16795.
Step 15: (3R)-3-Hydroxydecanoyl-[acyl-carrier protein] => trans-Dec-2-enoyl-[acp]. (3R)-3-Hydroxydecanoyl-[acyl-carrier protein] <=> trans-Dec-2-enoyl-[acp] + H2O (R04535, EC 2.3.1.-). Catalysed by fatty acid synthase, bacteria type: K3U93_16795.
Step 16: trans-Dec-2-enoyl-[acp] => Decanoyl-[acp]. Decanoyl-[acp] + NAD+ <=> trans-Dec-2-enoyl-[acp] + NADH + H+ (R04961, EC 1.3.1.9, 2.3.1.-). Catalysed by enoyl-[acyl-carrier protein] reductase II: K3U93_13045; fatty acid synthase, bacteria type: K3U93_16795.
Step 17: Decanoyl-[acp] + Malonyl-[acyl-carrier protein] => 3-Oxododecanoyl-[acp]. Decanoyl-[acp] + Malonyl-[acyl-carrier protein] <=> 3-Oxododecanoyl-[acp] + CO2 + Acyl-carrier protein (R04963, EC 2.3.1.-). Catalysed by fatty acid synthase, bacteria type: K3U93_16795.
Step 18: 3-Oxododecanoyl-[acp] => (3R)-3-Hydroxydodecanoyl-[acyl-carrier protein]. (3R)-3-Hydroxydodecanoyl-[acyl-carrier protein] + NADP+ <=> 3-Oxododecanoyl-[acp] + NADPH + H+ (R04964, EC 1.1.1.100, 2.3.1.-). Catalysed by 3-oxoacyl-[acyl-carrier protein] reductase: K3U93_00865, K3U93_02225, K3U93_03490, K3U93_09245, K3U93_16495, K3U93_16855, K3U93_17245, fabG, K3U93_22630, K3U93_23705; fatty acid synthase, bacteria type: K3U93_16795.
Step 19: (3R)-3-Hydroxydodecanoyl-[acyl-carrier protein] => trans-Dodec-2-enoyl-[acp]. (3R)-3-Hydroxydodecanoyl-[acyl-carrier protein] <=> trans-Dodec-2-enoyl-[acp] + H2O (R04965, EC 2.3.1.-). Catalysed by fatty acid synthase, bacteria type: K3U93_16795.
Step 20: trans-Dodec-2-enoyl-[acp] => Dodecanoyl-[acyl-carrier protein]. Dodecanoyl-[acyl-carrier protein] + NAD+ <=> trans-Dodec-2-enoyl-[acp] + NADH + H+ (R04724, EC 1.3.1.9, 2.3.1.-). Catalysed by enoyl-[acyl-carrier protein] reductase II: K3U93_13045; fatty acid synthase, bacteria type: K3U93_16795.
Step 21: Dodecanoyl-[acyl-carrier protein] + Malonyl-[acyl-carrier protein] => 3-Oxotetradecanoyl-[acp]. Dodecanoyl-[acyl-carrier protein] + Malonyl-[acyl-carrier protein] <=> 3-Oxotetradecanoyl-[acp] + CO2 + Acyl-carrier protein (R04726, EC 2.3.1.-). Catalysed by fatty acid synthase, bacteria type: K3U93_16795.
Step 22: 3-Oxotetradecanoyl-[acp] => (3R)-3-Hydroxytetradecanoyl-[acyl-carrier protein]. (3R)-3-Hydroxytetradecanoyl-[acyl-carrier protein] + NADP+ <=> 3-Oxotetradecanoyl-[acp] + NADPH + H+ (R04566, EC 1.1.1.100, 2.3.1.-). Catalysed by 3-oxoacyl-[acyl-carrier protein] reductase: K3U93_00865, K3U93_02225, K3U93_03490, K3U93_09245, K3U93_16495, K3U93_16855, K3U93_17245, fabG, K3U93_22630, K3U93_23705; fatty acid synthase, bacteria type: K3U93_16795.
Step 23: (3R)-3-Hydroxytetradecanoyl-[acyl-carrier protein] => trans-Tetradec-2-enoyl-[acp]. (3R)-3-Hydroxytetradecanoyl-[acyl-carrier protein] <=> trans-Tetradec-2-enoyl-[acp] + H2O (R04568, EC 2.3.1.-). Catalysed by fatty acid synthase, bacteria type: K3U93_16795.
Step 24: trans-Tetradec-2-enoyl-[acp] => Tetradecanoyl-[acp]. Tetradecanoyl-[acp] + NAD+ <=> trans-Tetradec-2-enoyl-[acp] + NADH + H+ (R04966, EC 1.3.1.9, 2.3.1.-). Catalysed by enoyl-[acyl-carrier protein] reductase II: K3U93_13045; fatty acid synthase, bacteria type: K3U93_16795.
Step 25: Tetradecanoyl-[acp] + Malonyl-[acyl-carrier protein] => 3-Oxohexadecanoyl-[acp]. Tetradecanoyl-[acp] + Malonyl-[acyl-carrier protein] <=> 3-Oxohexadecanoyl-[acp] + CO2 + Acyl-carrier protein (R04968, EC 2.3.1.-). Catalysed by fatty acid synthase, bacteria type: K3U93_16795.
Step 26: 3-Oxohexadecanoyl-[acp] => (3R)-3-Hydroxypalmitoyl-[acyl-carrier protein]. (3R)-3-Hydroxypalmitoyl-[acyl-carrier protein] + NADP+ <=> 3-Oxohexadecanoyl-[acp] + NADPH + H+ (R04543, EC 1.1.1.100, 2.3.1.-). Catalysed by 3-oxoacyl-[acyl-carrier protein] reductase: K3U93_00865, K3U93_02225, K3U93_03490, K3U93_09245, K3U93_16495, K3U93_16855, K3U93_17245, fabG, K3U93_22630, K3U93_23705; fatty acid synthase, bacteria type: K3U93_16795.
Step 27: (3R)-3-Hydroxypalmitoyl-[acyl-carrier protein] => trans-Hexadec-2-enoyl-[acp]. (3R)-3-Hydroxypalmitoyl-[acyl-carrier protein] <=> trans-Hexadec-2-enoyl-[acp] + H2O (R04544, EC 2.3.1.-). Catalysed by fatty acid synthase, bacteria type: K3U93_16795.
Step 28: trans-Hexadec-2-enoyl-[acp] => Hexadecanoyl-[acp]. Hexadecanoyl-[acp] + NAD+ <=> trans-Hexadec-2-enoyl-[acp] + NADH + H+ (R04969, EC 1.3.1.9, 2.3.1.-). Catalysed by enoyl-[acyl-carrier protein] reductase II: K3U93_13045; fatty acid synthase, bacteria type: K3U93_16795.

[beta-Oxidation (module M00087, complete in this genome)]
Step 1: Palmitoyl-CoA => trans-Hexadec-2-enoyl-CoA. Palmitoyl-CoA + FAD <=> trans-Hexadec-2-enoyl-CoA + FADH2 (R01279, EC 1.3.3.6, 1.3.8.7, 1.3.8.8). Catalysed by acyl-CoA oxidase: K3U93_15430; acyl-CoA dehydrogenase: K3U93_00515, K3U93_01285, K3U93_01475, K3U93_02045, K3U93_03485, K3U93_06900, K3U93_06930, K3U93_16485, K3U93_19785, K3U93_23850; long-chain-acyl-CoA dehydrogenase: K3U93_02935, K3U93_08845, K3U93_09250.
Step 2: trans-Hexadec-2-enoyl-CoA <=> (S)-3-Hydroxyhexadecanoyl-CoA. (S)-3-Hydroxyhexadecanoyl-CoA <=> trans-Hexadec-2-enoyl-CoA + H2O (R04738, EC 4.2.1.17). Catalysed by enoyl-CoA hydratase: K3U93_07380, K3U93_10370, K3U93_16450, K3U93_16585, K3U93_19170; 3-hydroxyacyl-CoA dehydrogenase / enoyl-CoA hydratase / 3-hydroxybutyryl-CoA epimerase: K3U93_03830.
Step 3: (S)-3-Hydroxyhexadecanoyl-CoA <=> 3-Oxopalmitoyl-CoA. (S)-3-Hydroxyhexadecanoyl-CoA + NAD+ <=> 3-Oxopalmitoyl-CoA + NADH + H+ (R04737, EC 1.1.1.35). Catalysed by 3-hydroxyacyl-CoA dehydrogenase / enoyl-CoA hydratase / 3-hydroxybutyryl-CoA epimerase: K3U93_03830.
Step 4: 3-Oxopalmitoyl-CoA <=> Tetradecanoyl-CoA + Acetyl-CoA. Tetradecanoyl-CoA + Acetyl-CoA <=> CoA + 3-Oxopalmitoyl-CoA (R03991, EC 2.3.1.16). Catalysed by acetyl-CoA acyltransferase: K3U93_03500, K3U93_05955, K3U93_08500, K3U93_15170, K3U93_18715, K3U93_21250.
Step 5: Tetradecanoyl-CoA => trans-Tetradec-2-enoyl-CoA. Tetradecanoyl-CoA + FAD <=> trans-Tetradec-2-enoyl-CoA + FADH2 (R03990, EC 1.3.3.6, 1.3.8.7, 1.3.8.8). Catalysed by acyl-CoA oxidase: K3U93_15430; acyl-CoA dehydrogenase: K3U93_00515, K3U93_01285, K3U93_01475, K3U93_02045, K3U93_03485, K3U93_06900, K3U93_06930, K3U93_16485, K3U93_19785, K3U93_23850; long-chain-acyl-CoA dehydrogenase: K3U93_02935, K3U93_08845, K3U93_09250.
Step 6: trans-Tetradec-2-enoyl-CoA <=> (S)-3-Hydroxytetradecanoyl-CoA. (S)-3-Hydroxytetradecanoyl-CoA <=> trans-Tetradec-2-enoyl-CoA + H2O (R04740, EC 4.2.1.17). Catalysed by enoyl-CoA hydratase: K3U93_07380, K3U93_10370, K3U93_16450, K3U93_16585, K3U93_19170; 3-hydroxyacyl-CoA dehydrogenase / enoyl-CoA hydratase / 3-hydroxybutyryl-CoA epimerase: K3U93_03830.
Step 7: (S)-3-Hydroxytetradecanoyl-CoA <=> 3-Oxotetradecanoyl-CoA. (S)-3-Hydroxytetradecanoyl-CoA + NAD+ <=> 3-Oxotetradecanoyl-CoA + NADH (R04739, EC 1.1.1.35). Catalysed by 3-hydroxyacyl-CoA dehydrogenase / enoyl-CoA hydratase / 3-hydroxybutyryl-CoA epimerase: K3U93_03830.
Step 8: 3-Oxotetradecanoyl-CoA <=> Lauroyl-CoA + Acetyl-CoA. Lauroyl-CoA + Acetyl-CoA <=> CoA + 3-Oxotetradecanoyl-CoA (R03858, EC 2.3.1.16). Catalysed by acetyl-CoA acyltransferase: K3U93_03500, K3U93_05955, K3U93_08500, K3U93_15170, K3U93_18715, K3U93_21250.
Step 9: Lauroyl-CoA => 2-trans-Dodecenoyl-CoA. Lauroyl-CoA + FAD <=> 2-trans-Dodecenoyl-CoA + FADH2 (R03857, EC 1.3.3.6, 1.3.8.7, 1.3.8.8). Catalysed by acyl-CoA oxidase: K3U93_15430; acyl-CoA dehydrogenase: K3U93_00515, K3U93_01285, K3U93_01475, K3U93_02045, K3U93_03485, K3U93_06900, K3U93_06930, K3U93_16485, K3U93_19785, K3U93_23850; long-chain-acyl-CoA dehydrogenase: K3U93_02935, K3U93_08845, K3U93_09250.
Step 10: 2-trans-Dodecenoyl-CoA <=> (S)-3-Hydroxydodecanoyl-CoA. (S)-3-Hydroxydodecanoyl-CoA <=> 2-trans-Dodecenoyl-CoA + H2O (R04170, EC 4.2.1.17). Catalysed by enoyl-CoA hydratase: K3U93_07380, K3U93_10370, K3U93_16450, K3U93_16585, K3U93_19170; 3-hydroxyacyl-CoA dehydrogenase / enoyl-CoA hydratase / 3-hydroxybutyryl-CoA epimerase: K3U93_03830.
Step 11: (S)-3-Hydroxydodecanoyl-CoA <=> 3-Oxododecanoyl-CoA. (S)-3-Hydroxydodecanoyl-CoA + NAD+ <=> 3-Oxododecanoyl-CoA + NADH + H+ (R04741, EC 1.1.1.35). Catalysed by 3-hydroxyacyl-CoA dehydrogenase / enoyl-CoA hydratase / 3-hydroxybutyryl-CoA epimerase: K3U93_03830.
Step 12: 3-Oxododecanoyl-CoA <=> Decanoyl-CoA + Acetyl-CoA. Decanoyl-CoA + Acetyl-CoA <=> CoA + 3-Oxododecanoyl-CoA (R04742, EC 2.3.1.16). Catalysed by acetyl-CoA acyltransferase: K3U93_03500, K3U93_05955, K3U93_08500, K3U93_15170, K3U93_18715, K3U93_21250.
Step 13: Decanoyl-CoA => trans-Dec-2-enoyl-CoA. Decanoyl-CoA + FAD <=> trans-Dec-2-enoyl-CoA + FADH2 (R04754, EC 1.3.3.6, 1.3.8.7, 1.3.8.8). Catalysed by acyl-CoA oxidase: K3U93_15430; acyl-CoA dehydrogenase: K3U93_00515, K3U93_01285, K3U93_01475, K3U93_02045, K3U93_03485, K3U93_06900, K3U93_06930, K3U93_16485, K3U93_19785, K3U93_23850; long-chain-acyl-CoA dehydrogenase: K3U93_02935, K3U93_08845, K3U93_09250.
Step 14: trans-Dec-2-enoyl-CoA <=> (S)-Hydroxydecanoyl-CoA. (S)-Hydroxydecanoyl-CoA <=> trans-Dec-2-enoyl-CoA + H2O (R04744, EC 4.2.1.17). Catalysed by enoyl-CoA hydratase: K3U93_07380, K3U93_10370, K3U93_16450, K3U93_16585, K3U93_19170; 3-hydroxyacyl-CoA dehydrogenase / enoyl-CoA hydratase / 3-hydroxybutyryl-CoA epimerase: K3U93_03830.
Step 15: (S)-Hydroxydecanoyl-CoA <=> 3-Oxodecanoyl-CoA. Reaction R04743. No gene is listed for this step.
Step 16: 3-Oxodecanoyl-CoA <=> Octanoyl-CoA + Acetyl-CoA. Octanoyl-CoA + Acetyl-CoA <=> CoA + 3-Oxodecanoyl-CoA (R03778, EC 2.3.1.16). Catalysed by acetyl-CoA acyltransferase: K3U93_03500, K3U93_05955, K3U93_08500, K3U93_15170, K3U93_18715, K3U93_21250.
Step 17: Octanoyl-CoA => trans-Oct-2-enoyl-CoA. Octanoyl-CoA + FAD <=> trans-Oct-2-enoyl-CoA + FADH2 (R03777, EC 1.3.3.6, 1.3.8.7, 1.3.8.8). Catalysed by acyl-CoA oxidase: K3U93_15430; acyl-CoA dehydrogenase: K3U93_00515, K3U93_01285, K3U93_01475, K3U93_02045, K3U93_03485, K3U93_06900, K3U93_06930, K3U93_16485, K3U93_19785, K3U93_23850; long-chain-acyl-CoA dehydrogenase: K3U93_02935, K3U93_08845, K3U93_09250.
Step 18: trans-Oct-2-enoyl-CoA <=> (S)-3-Hydroxyoctanoyl-CoA. (S)-3-Hydroxyoctanoyl-CoA <=> trans-Oct-2-enoyl-CoA + H2O (R04746, EC 4.2.1.17). Catalysed by enoyl-CoA hydratase: K3U93_07380, K3U93_10370, K3U93_16450, K3U93_16585, K3U93_19170; 3-hydroxyacyl-CoA dehydrogenase / enoyl-CoA hydratase / 3-hydroxybutyryl-CoA epimerase: K3U93_03830.
Step 19: (S)-3-Hydroxyoctanoyl-CoA <=> 3-Oxooctanoyl-CoA. (S)-3-Hydroxyoctanoyl-CoA + NAD+ <=> 3-Oxooctanoyl-CoA + NADH + H+ (R04745, EC 1.1.1.35). Catalysed by 3-hydroxyacyl-CoA dehydrogenase / enoyl-CoA hydratase / 3-hydroxybutyryl-CoA epimerase: K3U93_03830.
Step 20: 3-Oxooctanoyl-CoA <=> Hexanoyl-CoA + Acetyl-CoA. Hexanoyl-CoA + Acetyl-CoA <=> CoA + 3-Oxooctanoyl-CoA (R04747, EC 2.3.1.16). Catalysed by acetyl-CoA acyltransferase: K3U93_03500, K3U93_05955, K3U93_08500, K3U93_15170, K3U93_18715, K3U93_21250.
Step 21: Hexanoyl-CoA => trans-Hex-2-enoyl-CoA. Hexanoyl-CoA + FAD <=> trans-Hex-2-enoyl-CoA + FADH2 (R04751, EC 1.3.3.6, 1.3.8.7, 1.3.8.8). Catalysed by acyl-CoA oxidase: K3U93_15430; acyl-CoA dehydrogenase: K3U93_00515, K3U93_01285, K3U93_01475, K3U93_02045, K3U93_03485, K3U93_06900, K3U93_06930, K3U93_16485, K3U93_19785, K3U93_23850; long-chain-acyl-CoA dehydrogenase: K3U93_02935, K3U93_08845, K3U93_09250.
Step 22: trans-Hex-2-enoyl-CoA <=> (S)-Hydroxyhexanoyl-CoA. (S)-Hydroxyhexanoyl-CoA <=> trans-Hex-2-enoyl-CoA + H2O (R04749, EC 4.2.1.17). Catalysed by enoyl-CoA hydratase: K3U93_07380, K3U93_10370, K3U93_16450, K3U93_16585, K3U93_19170; 3-hydroxyacyl-CoA dehydrogenase / enoyl-CoA hydratase / 3-hydroxybutyryl-CoA epimerase: K3U93_03830.
Step 23: (S)-Hydroxyhexanoyl-CoA <=> 3-Oxohexanoyl-CoA. (S)-Hydroxyhexanoyl-CoA + NAD+ <=> 3-Oxohexanoyl-CoA + NADH + H+ (R04748, EC 1.1.1.35). Catalysed by 3-hydroxyacyl-CoA dehydrogenase / enoyl-CoA hydratase / 3-hydroxybutyryl-CoA epimerase: K3U93_03830.
Step 24: 3-Oxohexanoyl-CoA <=> Butanoyl-CoA + Acetyl-CoA. Acetyl-CoA + Butanoyl-CoA <=> CoA + 3-Oxohexanoyl-CoA (R01177, EC 2.3.1.16, 2.3.1.9). Catalysed by acetyl-CoA C-acetyltransferase: K3U93_02230, K3U93_03825, K3U93_12685, K3U93_17150, K3U93_17270, K3U93_17425, K3U93_19150, K3U93_22410, K3U93_22530, K3U93_22620; acetyl-CoA acyltransferase: K3U93_03500, K3U93_05955, K3U93_08500, K3U93_15170, K3U93_18715, K3U93_21250.
Step 25: Butanoyl-CoA <=> Crotonoyl-CoA. Butanoyl-CoA + FAD <=> FADH2 + Crotonoyl-CoA (R01175, EC 1.3.3.6, 1.3.8.7). Catalysed by acyl-CoA oxidase: K3U93_15430; acyl-CoA dehydrogenase: K3U93_00515, K3U93_01285, K3U93_01475, K3U93_02045, K3U93_03485, K3U93_06900, K3U93_06930, K3U93_16485, K3U93_19785, K3U93_23850.
Step 26: Crotonoyl-CoA <=> (S)-3-Hydroxybutanoyl-CoA. (S)-3-Hydroxybutanoyl-CoA <=> Crotonoyl-CoA + H2O (R03026, EC 4.2.1.17). Catalysed by enoyl-CoA hydratase: K3U93_07380, K3U93_10370, K3U93_16450, K3U93_16585, K3U93_19170; 3-hydroxyacyl-CoA dehydrogenase / enoyl-CoA hydratase / 3-hydroxybutyryl-CoA epimerase: K3U93_03830.
Step 27: (S)-3-Hydroxybutanoyl-CoA <=> Acetoacetyl-CoA. (S)-3-Hydroxybutanoyl-CoA + NAD+ <=> Acetoacetyl-CoA + NADH + H+ (R01975, EC 1.1.1.35). Catalysed by 3-hydroxyacyl-CoA dehydrogenase / enoyl-CoA hydratase / 3-hydroxybutyryl-CoA epimerase: K3U93_03830.
Step 28: Acetoacetyl-CoA <=> Acetyl-CoA. 2 Acetyl-CoA <=> CoA + Acetoacetyl-CoA (R00238, EC 2.3.1.16, 2.3.1.9). Catalysed by acetyl-CoA C-acetyltransferase: K3U93_02230, K3U93_03825, K3U93_12685, K3U93_17150, K3U93_17270, K3U93_17425, K3U93_19150, K3U93_22410, K3U93_22530, K3U93_22620; acetyl-CoA acyltransferase: K3U93_03500, K3U93_05955, K3U93_08500, K3U93_15170, K3U93_18715, K3U93_21250.

[Fatty acid biosynthesis, initiation (module M00082, complete in this genome)]
Step 1: Acetyl-CoA => Malonyl-CoA. ATP + Acetyl-CoA + HCO3- <=> ADP + Orthophosphate + Malonyl-CoA (R00742, EC 6.4.1.2). Catalysed by acetyl-CoA/propionyl-CoA/long-chain acyl-CoA carboxylase, biotin carboxylase, biotin carboxyl carrier protein: K3U93_05465; acetyl-CoA/propionyl-CoA carboxylase carboxyl transferase subunit: K3U93_14885.
Step 2: Malonyl-CoA => Malonyl-[acyl-carrier protein]. Malonyl-CoA + Acyl-carrier protein <=> CoA + Malonyl-[acyl-carrier protein] (R01626, EC 2.3.1.39, 2.3.1.-). Catalysed by [acyl-carrier-protein] S-malonyltransferase: K3U93_04110, K3U93_14865; fatty acid synthase, bacteria type: K3U93_16795.
Step 3: From the substrate of step 1: Acetyl-CoA => Acetyl-[acyl-carrier protein]. Acetyl-CoA + Acyl-carrier protein <=> CoA + Acetyl-[acyl-carrier protein] (R01624, EC 2.3.1.-). Catalysed by fatty acid synthase, bacteria type: K3U93_16795.
Step 4: Acetyl-[acyl-carrier protein] + Malonyl-[acyl-carrier protein] => Acetoacetyl-[acp]. Reaction R04355 (K3U93_16795), as in step 1 of module M00083.
  Alternative to steps 3-4: Acetyl-CoA + Malonyl-[acyl-carrier protein] => Acetoacetyl-[acp]. Acetyl-CoA + Malonyl-[acyl-carrier protein] <=> Acetoacetyl-[acp] + CoA + CO2 (R10707, EC 2.3.1.180). Catalysed by 3-oxoacyl-[acyl-carrier-protein] synthase III: K3U93_04600, K3U93_06560, K3U93_06565.

[Further reactions]
  (6Z,9Z,12Z,15Z,18Z,21Z)-Tetracosahexaenoyl-CoA => (2E,6Z,9Z,12Z,15Z,18Z,21Z)-Tetracosaheptaenoyl-CoA. (6Z,9Z,12Z,15Z,18Z,21Z)-Tetracosahexaenoyl-CoA + Oxygen <=> (2E,6Z,9Z,12Z,15Z,18Z,21Z)-Tetracosaheptaenoyl-CoA + Hydrogen peroxide (R07934, EC 1.3.3.6). Catalysed by acyl-CoA oxidase: K3U93_15430.
  (6Z,9Z,12Z,15Z,18Z)-Tetracosapentaenoyl-CoA => (2E,6Z,9Z,12Z,15Z,18Z)-Tetracosahexaenoyl-CoA. (6Z,9Z,12Z,15Z,18Z)-Tetracosapentaenoyl-CoA + Oxygen <=> (2E,6Z,9Z,12Z,15Z,18Z)-Tetracosahexaenoyl-CoA + Hydrogen peroxide (R07950, EC 1.3.3.6). Catalysed by acyl-CoA oxidase: K3U93_15430.
  Hexadecanoic acid => Palmitoyl-CoA. ATP + Hexadecanoic acid + CoA <=> AMP + Palmitoyl-CoA + Diphosphate (R01280, EC 6.2.1.3). Catalysed by long-chain-fatty-acid---CoA ligase: K3U93_09385, K3U93_14500.
  Hexadecanoyl-[acp] => 3-Oxostearoyl-[acp]. Hexadecanoyl-[acp] + Malonyl-[acyl-carrier protein] <=> 3-Oxostearoyl-[acp] + Acyl-carrier protein + CO2 (R07762, EC 2.3.1.-). Catalysed by fatty acid synthase, bacteria type: K3U93_16795.
  3-Oxostearoyl-[acp] => (3R)-3-Hydroxyoctadecanoyl-[acyl-carrier protein]. 3-Oxostearoyl-[acp] + NADPH + H+ <=> (3R)-3-Hydroxyoctadecanoyl-[acyl-carrier protein] + NADP+ (R07763, EC 1.1.1.100, 2.3.1.-). Catalysed by 3-oxoacyl-[acyl-carrier protein] reductase: K3U93_00865, K3U93_02225, K3U93_03490, K3U93_09245, K3U93_16495, K3U93_16855, K3U93_17245, fabG, K3U93_22630, K3U93_23705; fatty acid synthase, bacteria type: K3U93_16795.
  (3R)-3-Hydroxyoctadecanoyl-[acyl-carrier protein] => (2E)-Octadecenoyl-[acp]. (3R)-3-Hydroxyoctadecanoyl-[acyl-carrier protein] <=> (2E)-Octadecenoyl-[acp] + H2O (R07764, EC 2.3.1.-). Catalysed by fatty acid synthase, bacteria type: K3U93_16795.
  (2E)-Octadecenoyl-[acp] => Octadecanoyl-[acyl-carrier protein]. (2E)-Octadecenoyl-[acp] + NADH + H+ <=> Octadecanoyl-[acyl-carrier protein] + NAD+ (R07765, EC 1.3.1.9, 2.3.1.-). Catalysed by enoyl-[acyl-carrier protein] reductase II: K3U93_13045; fatty acid synthase, bacteria type: K3U93_16795.
  Links Octadecanoyl-[acyl-carrier protein] and Oleoyl-[acyl-carrier protein]. Octadecanoyl-[acyl-carrier protein] + 2 Reduced ferredoxin + Oxygen + 2 H+ <=> Oleoyl-[acyl-carrier protein] + 2 Oxidized ferredoxin + 2 H2O (R03370, EC 1.14.19.2). Catalysed by acyl-[acyl-carrier protein] desaturase: K3U93_15810, K3U93_21645; acyl-[acyl-carrier protein] desaturase: K3U93_19065.
  Hexadecanoyl-[acp] => Palmitoyl-CoA. Hexadecanoyl-[acp] + CoA <=> Palmitoyl-CoA + Acyl-carrier protein (R10700, EC 2.3.1.-). Catalysed by fatty acid synthase, bacteria type: K3U93_16795.
  Links Stearoyl-CoA and Oleoyl-CoA. Stearoyl-CoA + NADPH + H+ + Oxygen <=> Oleoyl-CoA + NADP+ + 2 H2O (R12048, EC 1.14.19.-). Catalysed by NADPH-dependent stearoyl-CoA 9-desaturase: K3U93_01325, K3U93_05935, K3U93_15310; stearoyl-CoA 9-desaturase NADPH oxidoreductase: K3U93_01320, K3U93_05930.

[Modules complete in this genome]
  beta-Oxidation, acyl-CoA synthesis (M00086)
  Fatty acid biosynthesis, initiation (M00082)
  Fatty acid biosynthesis, elongation (M00083)
  beta-Oxidation (M00087)

[Related pathways]
  Citrate cycle (TCA cycle)
